Nucleotide Metabolism in an organism or community that the file does not name
Subsystem of SRR9222249.asm1 (Gibbons-Lab/2021_microbiome_course_data), a genome-scale metabolic model of an organism or community that the file does not name. It holds 31 reactions and 12 genes.
The model file names no subsystems; reactions are grouped by the subsystem or pathway that their identifiers have in BiGG, VMH, KEGG or MetaCyc, so a group may be only a fragment of its pathway.

1. Adenylate kinase (Inorganic triphosphate) (ADK2), EC 2.7.4.3
   AMP + Inorganic triphosphate ⇌ ADP + Diphosphate  (cytosol)
   Genes: k141_22_246

2. Adenylate kinase (Inorganic triphosphate) (ADK2_1)
   AMP + Inorganic triphosphate ⇌ ADP + Diphosphate  (cytosol)
   Genes: k141_22_246

3. NCAIR synthetase and NCAIR mutase (AIRC4)
   5-amino-1-(5-phospho-D-ribosyl)imidazole + ATP + Bicarbonate → 5-amino-1-(5-phospho-D-ribosyl)imidazole-4-carboxylate + ADP + H+ + Phosphate  (cytosol)
   Genes: k141_41_102

4. ATP pyridoxal 5'-phosphotransferase (ATPX5P)
   ATP + Pyridoxamine → ADP + Pyridoxamine 5'-phosphate + H+  (cytosol)
   Genes: k141_98_292

5. DTTP cytidine 5'-phosphotransferase (CDDTPP)
   Cytidine + DTTP ⇌ CMP + DTDP + H+  (cytosol)
   Genes: k141_98_477

6. CMP deaminase (CMPDAi), EC 3.5.4.12
   CMP + H2O + H+ → Ammonium + UMP  (cytosol)
   Genes: k141_20_44

7. CTP synthase  NH3 (CTPS1), EC 6.3.4.2
   ATP + Ammonium + UTP → ADP + CTP + 2 H+ + Phosphate  (cytosol)
   Genes: k141_63_200

8. Cytidine kinase (ATP) (CYTDK1_1)
   ATP + Cytidine → ADP + CMP + H+  (cytosol)
   Genes: k141_98_477

9. Cytidine kinase (GTP) (CYTDK2_1)
   Cytidine + GTP → CMP + GDP + H+  (cytosol)
   Genes: k141_98_477

10. Cytidylate kinase (dCMP,dGTP) (CYTK11_1)
   Cytidine + DGTP ⇌ CMP + DGDP + H+  (cytosol)
   Genes: k141_98_477

11. DATP cytidine 5'-phosphotransferase (DACTPP)
   Cytidine + DATP → CMP + DADP + H+  (cytosol)
   Genes: k141_98_477

12. DATP uridine 5'-phosphotransferase (DAUPP)
   DATP + Uridine → DADP + UMP + H+  (cytosol)
   Genes: k141_98_477

13. DCTP cytidine 5'-phosphotransferase (DCPP)
   Cytidine + DCTP → CMP + DCDP + H+  (cytosol)
   Genes: k141_98_477

14. DGTP uridine 5'-phosphotransferase (DGUPP)
   DGTP + Uridine → DGDP + UMP + H+  (cytosol)
   Genes: k141_98_477

15. Dihydoorotic acid dehydrogenase NAD (DHORD6)
   (S)-Dihydroorotate + NAD+ → H+ + NADH + Orotate  (cytosol)
   Genes: k141_98_239

16. Deoxyribokinase (DRBK_1)
   ATP + Deoxyribose → 2-Deoxy-D-ribose 5-phosphate + ADP + H+  (cytosol)
   Genes: k141_44_57

17. DTTP uridine 5'-phosphotransferase (DTUPP)
   DTTP + Uridine → DTDP + UMP + H+  (cytosol)
   Genes: k141_98_477

18. DUTP cytidine 5'-phosphotransferase (DUCYTP)
   Cytidine + DUTP → CMP + DUDP + H+  (cytosol)
   Genes: k141_98_477

19. DUTP uridine 5'-phosphotransferase (DUUPP)
   DUTP + Uridine → DUDP + UMP + H+  (cytosol)
   Genes: k141_98_477

20. Glutamyl-tRNA synthetase (GLUTRS_3)
   ATP + L-Glutamate + TRNA (Glu) → AMP + L-Glutamyl-tRNA(Glu) + Diphosphate  (cytosol)
   Genes: k141_58_115

21. 5-Methylcytosine aminohydrolase (MCSNAH), EC 3.5.4.1
   5-Methylcytosine + H2O + H+ → Ammonium + Thymine  (cytosol)
   Genes: k141_75_16

22. Thymidine kinase (ATP:thymidine) (TMDK1_1)
   ATP + Thymidine → ADP + DTMP + H+  (cytosol)
   Genes: k141_68_102

23. UTP cytidine 5'-phosphotransferase (UCPP)
   Cytidine + UTP → CMP + UDP + H+  (cytosol)
   Genes: k141_98_477

24. DCTP uridine 5'-phosphotransferase (UDCTPP)
   DCTP + Uridine → DCDP + UMP + H+  (cytosol)
   Genes: k141_98_477

25. UTP uridine 5'-phosphotransferase (UDUPP)
   Uridine + UTP → UDP + UMP + H+  (cytosol)
   Genes: k141_98_477

26. Uridine kinase (ATP:Uridine) (URIK1_1)
   ATP + Uridine → ADP + UMP + H+  (cytosol)
   Genes: k141_98_477

27. Uridine kinase (GTP:Uridine) (URIK2_1)
   GTP + Uridine → GDP + UMP + H+  (cytosol)
   Genes: k141_98_477

28. Uridine kinase (ITP:Uridine) (URIK3_1)
   ITP + Uridine → IDP + UMP + H+  (cytosol)
   Genes: k141_98_477

29. ITP cytidine 5'-phosphotransferase (UUPP)
   Cytidine + ITP → CMP + IDP + H+  (cytosol)
   Genes: k141_74_71

30. Deoxyuridine kinase (ATP:Deoxyuridine) (DURIK1_1)
   ATP + Deoxyuridine → ADP + DUMP + H+  (cytosol)
   Genes: k141_68_102

31. 5'-nucleotidase (dUMP) (NTD1_1)
   DUMP + H2O → Deoxyuridine + Phosphate  (cytosol)
   Genes: k141_68_102

Genes: k141_22_246, k141_41_102, k141_98_292, k141_98_477, k141_20_44, k141_63_200, k141_98_239, k141_44_57, k141_68_102, k141_58_115, k141_75_16, k141_74_71